One subsystem of Gemmata_massiliana (AuReMe/HoloInteract), a genome-scale metabolic model of Gemmata massiliana: 5 reactions and 5 genes.

1. phosphopyruvate hydratase
   2-phospho-D-glycerate <-> phosphoenolpyruvate + H2O  (cytosol)
   Genes: SOIL9_RS23640

2. serine hydroxymethyltransferase
   L-serine + a tetrahydrofolate <-> glycine + a 5,10-methylenetetrahydrofolate + H2O  (cytosol)
   Genes: SOIL9_RS29505

3. D-glycerate dehydrogenase
   D-glycerate + NAD(P)+ <-> hydroxypyruvate + NAD(P)H + H+  (cytosol)
   Genes: (SOIL9_RS35900) or (SOIL9_RS41140)

4. malate dehydrogenase
   (S)-malate + NAD+ <-> oxaloacetate + NADH + H+  (cytosol)
   Genes: SOIL9_RS28820

5. formaldehyde thf binding
   formaldehyde + a tetrahydrofolate -> a 5,10-methylenetetrahydrofolate + H2O  (cytosol)

Genes: SOIL9_RS23640, SOIL9_RS29505, SOIL9_RS35900, SOIL9_RS41140, SOIL9_RS28820

Subsystem: formaldehyde assimilation I (serine pathway)